ROS detoxification in Enterococcus faecalis E99
Subsystem of AGORA2 Enterococcus faecalis E99, a genome-scale metabolic model of Enterococcus faecalis E99, version 2.01. It holds 3 reactions and 3 genes.

- 2 H+ + 2 superoxide -> Hydrogen peroxide + O2 in the cytosol. Superoxide Dismutase (EC 1.15.1.1), encoded by WM9_RS08000.
- Hydrogen peroxide + Reduced thioredoxin -> 2 H2O + Oxidized thioredoxin in the cytosol. hydrogen peroxide reductase (thioredoxin) (EC 1.11.1.7), encoded by WM9_RS13135.
- 2 Hydrogen peroxide -> 2 H2O + O2 in the cytosol. Hydrogen-Peroxide:Hydrogen-Peroxide Oxidoreductase Ec:1.11.1.6, encoded by WM9_RS13730.

Genes: WM9_RS08000, WM9_RS13135, WM9_RS13730